One subsystem of NT5032 (franciscozorrilla/melanie_screen_GEMs), a genome-scale metabolic model of an organism or community that the file does not name: 12 reactions and 6 genes.
The model file names no subsystems; reactions are grouped by the subsystem or pathway that their identifiers have in BiGG, VMH, KEGG or MetaCyc, so a group may be only a fragment of its pathway.

1. Aldehyde dehydrogenase  propanal  NAD
   H2O + Nicotinamide adenine dinucleotide + Propanal → 2 H+ + Nicotinamide adenine dinucleotide - reduced + Propionate (n-C3:0)  (cytosol)

2. Beta glucosidase  cellobiose, EC 3.2.1.21, 3.2.1.74
   H2O + Cellobiose → 2 D-Glucose  (extracellular space)
   Genes: NZ_CP075979_1_2491

3. Beta glucosidase  methyl alpha D glucoside, EC 3.2.1.21
   H2O + Alpha Methyl D glucoside → D-Glucose + Methanol  (extracellular space)
   Genes: NZ_CP075979_1_2491

4. Beta glucosidase, EC 3.2.1.21
   H2O + Beta Methylglucoside → D-Glucose + Methanol  (extracellular space)
   Genes: NZ_CP075979_1_2491

5. Glucarate dehydratase, EC 4.2.1.40
   D-Glucarate → H2O + 5 Dehydro 4 deoxy D glucarate  (cytosol)

6. 5 dehydro 4 deoxyglucarate aldolase, EC 4.1.2.20
   5 Dehydro 4 deoxy D glucarate → Pyruvate + 2 Hydroxy 3 oxopropanoate  (cytosol)

7. 2 hydroxy 3 oxopropionate reductase  NAD, EC 1.1.1, 1.1.1.60
   (R)-Glycerate + Nicotinamide adenine dinucleotide ⇌ H+ + Nicotinamide adenine dinucleotide - reduced + 2 Hydroxy 3 oxopropanoate  (cytosol)
   Genes: NZ_CP075979_1_410

8. Glyoxalate carboligase, EC 4.1.1.47
   2 Glyoxylate + H+ → CO2 + 2 Hydroxy 3 oxopropanoate  (cytosol)

9. Inositol catabolic reactions  lumped
   ATP + 2-Inosose → ADP + Dihydroxyacetone phosphate + 2 H+ + Malonate semialdehyde  (cytosol)
   Genes: NZ_CP075979_1_1517 and NZ_CP075979_1_93 and NZ_CP075979_1_94 and NZ_CP075979_1_95

10. Methyl cis aconitase
   2-Methylcitrate ⇌ Methylisocitrate  (cytosol)

11. B phosphoglucomutase, EC 5.4.2.6
   Beta D glucose 6 phosphate ⇌ Beta D Glucose 1 phosphate  (cytosol)

12. Salicin 6 phosphate glucohydrolase, EC 3.2.1.86
   H2O + Salicin 6-phosphate → D-Glucose 6-phosphate + 2 Hydroxymethyl phenol  (cytosol)
   Genes: NZ_CP075979_1_2491

Genes: NZ_CP075979_1_2491, NZ_CP075979_1_410, NZ_CP075979_1_1517, NZ_CP075979_1_93, NZ_CP075979_1_94, NZ_CP075979_1_95

Subsystem: Carbohydrates and related molecules